miBC2022_Anaerocaecibacter_muris_CLA_AA_M11-draft (thh32/MiMiC2): L-threonine degradation III (to methylglyoxal)
Organism: an organism or community that the file does not name
5 reactions and 3 genes.

1. L-Threonine:NAD+ oxidoreductase, EC 1.1.1.103
   NAD + L-Threonine → H+ + NADH + L-2-Amino-acetoacetate  (cytosol)
   Genes: NODE_8_length_73368_cov_449.581640_65830_64724 or NODE_9_length_69915_cov_456.240528_41235_38671
   KEGG R01465; MetaNetX MNXR103402

2. Tyramine:oxygen oxidoreductase(deaminating)(flavin-containing), EC 1.4.3.4, 1.4.3.9
   H2O + O2 + Tyramine → H2O2 + NH3 + 4-Hydroxyphenylacetaldehyde  (cytosol)
   Genes: NODE_4_length_245957_cov_455.858618_52632_51562
   KEGG R02382; MetaNetX MNXR104996

3. Aminoacetone:oxygen oxidoreductase(deaminating)(flavin-containing), EC 1.4.3.4, 1.4.3.9
   H2O + O2 + Aminoacetone → H2O2 + NH3 + 2-Oxopropanal  (cytosol)
   Genes: NODE_4_length_245957_cov_455.858618_52632_51562
   KEGG R02529; MetaNetX MNXR95149

4. Phenethylamine:oxygen oxidoreductase (deaminating), EC 1.4.3.4, 1.4.3.9
   H2O + O2 + Phenethylamine → H2O2 + NH3 + alpha-Tolualdehyde  (cytosol)
   Genes: NODE_4_length_245957_cov_455.858618_52632_51562
   KEGG R02613; MetaNetX MNXR102461

5. 4-(2-Aminoethyl)-1,2-benzenediol:oxygen oxidoreductase(deaminating)(flavin-containing), EC 1.4.3.4, 1.4.3.9
   H2O + O2 + Dopamine → H2O2 + NH3 + Protocatechuatealdehyde  (cytosol)
   Genes: NODE_4_length_245957_cov_455.858618_52632_51562
   KEGG R04300; MetaNetX MNXR94989

Genes: NODE_8_length_73368_cov_449.581640_65830_64724, NODE_9_length_69915_cov_456.240528_41235_38671, NODE_4_length_245957_cov_455.858618_52632_51562